Fatty acid oxidation in Acinetobacter baumannii ABNIH23
Subsystem of AGORA2 Acinetobacter baumannii ABNIH23, a genome-scale metabolic model of Acinetobacter baumannii ABNIH23, version 2.01. It holds 8 reactions and 11 genes.

- Acetyl-CoA + Butanoyl-CoA <=> 3-Oxohexanoyl-CoA + Coenzyme A in the cytosol. acetyl-CoA C-acyltransferase (butanoyl-CoA) (r) (EC 2.3.1.16), encoded by (ABNIH23_RS37665 or ABNIH23_RS26565 or ABNIH23_RS38425 or ABNIH23_RS26610 or ABNIH23_RS29315) or (ABNIH23_RS37665 or ABNIH23_RS35200 or ABNIH23_RS26565 or ABNIH23_RS26355 or ABNIH23_RS38425 or ABNIH23_RS29315 or ABNIH23_RS26610 or ABNIH23_RS25405).
- Acetyl-CoA + Hexanoyl-CoA (n-C6:0CoA) <=> 3-Oxooctanoyl-CoA + Coenzyme A in the cytosol. acetyl-CoA C-acyltransferase (hexanoyl-CoA) (r) (EC 2.3.1.16), encoded by ABNIH23_RS37665 or ABNIH23_RS26565 or ABNIH23_RS26610 or ABNIH23_RS38425 or ABNIH23_RS29315.
- Acetyl-CoA + Octanoyl-CoA (n-C8:0CoA) <=> 3-Oxodecanoyl-CoA + Coenzyme A in the cytosol. acetyl-CoA C-acyltransferase (octanoyl-CoA) (r) (EC 2.3.1.16), encoded by ABNIH23_RS26565 or ABNIH23_RS37665 or ABNIH23_RS26610 or ABNIH23_RS38425 or ABNIH23_RS29315.
- Acetyl-CoA + Decanoyl-CoA (n-C10:0CoA) <=> 3-Oxododecanoyl-CoA + Coenzyme A in the cytosol. acetyl-CoA C-acyltransferase (decanoyl-CoA) (r) (EC 2.3.1.16), encoded by ABNIH23_RS38425 or ABNIH23_RS26610 or ABNIH23_RS29315 or ABNIH23_RS26565 or ABNIH23_RS37665.
- Acetyl-CoA + Dodecanoyl-CoA (n-C12:0CoA) <=> 3-Oxotetradecanoyl-CoA + Coenzyme A in the cytosol. acetyl-CoA C-acyltransferase (dodecanoyl-CoA) (r) (EC 2.3.1.16), encoded by ABNIH23_RS37665 or ABNIH23_RS26565 or ABNIH23_RS38425 or ABNIH23_RS29315 or ABNIH23_RS26610.
- Acetyl-CoA + Tetradecanoyl-CoA (n-C14:0CoA) <=> 3-oxopalmitoyl-CoA(4-) + Coenzyme A in the cytosol. acetyl-CoA C-acyltransferase (tetradecanoyl-CoA) (r) (EC 2.3.1.16), encoded by ABNIH23_RS38425 or ABNIH23_RS26610 or ABNIH23_RS29315 or ABNIH23_RS26565 or ABNIH23_RS37665.
- acyl carrier protein + Acetyl-CoA <=> Acetyl-ACP + Coenzyme A in the cytosol. Acetyl Coenzyme A Acp Transacylase (EC 2.3.1.38), encoded by unknown gene and ABNIH23_RS29220.
- acyl carrier protein + Malonyl-CoA <=> Coenzyme A + Malonyl-[acyl-carrier protein] in the cytosol. Malonyl Coenzyme A-Acp Transacylase (EC 2.3.1.85), encoded by ABNIH23_RS34005 or ABNIH23_RS28515.